One subsystem of GCA_010120595.1 (dienerlab/2026_strain_course), a genome-scale metabolic model of an organism or community that the file does not name: 3 reactions and 1 gene.

1. 3-oxoadipate:NAD+ oxidoreductase, EC 1.3.1.32
   H+ + NADH + Maleylacetate → NAD + 3-Oxoadipate  (cytosol)
   Genes: CP038020_1_1807

2. 3-oxoadipate:NADP+ oxidoreductase, EC 1.3.1.32
   H+ + NADPH + Maleylacetate → NADP + 3-Oxoadipate  (cytosol)
   Genes: CP038020_1_1807

3. maleylacetate reductase, EC 1.3.1.32
   H+ + NADH + 5-Methylmaleylacetate → NAD + 2-Methyl-3-oxoadipate  (cytosol)
   Genes: CP038020_1_1807

Subsystem: 4-nitrophenol degradation II